A KEGG organism pathway
Organism: Azospirillum sp. TSH58 (Prokaryotes > Bacteria > Alphaproteobacteria > Azospirillum)
The steps and any description are KEGG's general ones. This genome's genes are matched to them by orthology.
Only part of this genome's gene assignments is listed here.

## Reaction sequence 1
1. L-Glutamate => L-Glutamyl 5-phosphate. ATP + L-Glutamate <=> ADP + L-Glutamyl 5-phosphate (R00239, EC 2.7.2.11). Catalysed by glutamate 5-kinase: TSH58p_13740.
2. L-Glutamyl 5-phosphate => L-Glutamate 5-semialdehyde. L-Glutamate 5-semialdehyde + Orthophosphate + NADP+ <=> L-Glutamyl 5-phosphate + NADPH + H+ (R03313, EC 1.2.1.41). Catalysed by glutamate-5-semialdehyde dehydrogenase: TSH58p_13720.
3. L-Glutamate 5-semialdehyde <=> (S)-1-Pyrroline-5-carboxylate. L-Glutamate 5-semialdehyde <=> (S)-1-Pyrroline-5-carboxylate + H2O (R03314). Non-enzymatic.
4. (S)-1-Pyrroline-5-carboxylate <=> L-Proline. L-Proline + NADP+ <=> (S)-1-Pyrroline-5-carboxylate + NADPH + H+ (R01251, EC 1.5.1.2). Catalysed by pyrroline-5-carboxylate reductase: TSH58p_01990, TSH58p_06830.

## Reaction sequence 2
1. L-Arginine => L-Ornithine. L-Arginine + H2O <=> L-Ornithine + Urea (R00551, EC 3.5.3.1). Catalysed by arginase: rocF (TSH58p_24690).
2. L-Ornithine => Putrescine. L-Ornithine <=> Putrescine + CO2 (R00670, EC 4.1.1.17). Catalysed by ornithine decarboxylase: TSH58p_03880, TSH58p_09770.

## Reaction sequence 3
1. L-Proline => (S)-1-Pyrroline-5-carboxylate. L-Proline + Quinone <=> (S)-1-Pyrroline-5-carboxylate + Hydroquinone (R01253, EC 1.5.5.2). Catalysed by RHH-type transcriptional regulator, proline utilization regulon repressor / proline dehydrogenase / delta 1-pyrroline-5-carboxylate dehydrogenase: putA (TSH58p_01995).
2. (S)-1-Pyrroline-5-carboxylate <=> L-Glutamate 5-semialdehyde. L-Glutamate 5-semialdehyde <=> (S)-1-Pyrroline-5-carboxylate + H2O (R03314). Non-enzymatic.
3. L-Glutamate 5-semialdehyde => L-Glutamate. L-Glutamate 5-semialdehyde + NADP+ + H2O <=> L-Glutamate + NADPH + H+ (R13148, EC 1.2.1.88). Catalysed by RHH-type transcriptional regulator, proline utilization regulon repressor / proline dehydrogenase / delta 1-pyrroline-5-carboxylate dehydrogenase: putA.

## Reaction sequence 4
1. L-Ornithine <=> L-Glutamate 5-semialdehyde. L-Ornithine + 2-Oxoglutarate <=> L-Glutamate 5-semialdehyde + L-Glutamate (R00667, EC 2.6.1.13). Catalysed by ornithine--oxo-acid transaminase: TSH58p_24685.
2. L-Glutamate 5-semialdehyde <=> (S)-1-Pyrroline-5-carboxylate. L-Glutamate 5-semialdehyde <=> (S)-1-Pyrroline-5-carboxylate + H2O (R03314). Non-enzymatic.
3. (S)-1-Pyrroline-5-carboxylate <=> L-Proline. L-Proline + NAD+ <=> (S)-1-Pyrroline-5-carboxylate + NADH + H+ (R01248, EC 1.5.1.2). Catalysed by pyrroline-5-carboxylate reductase: TSH58p_01990, TSH58p_06830. Alternatively: Reaction R01251 (TSH58p_01990, TSH58p_06830), as in step 4 of reaction sequence 1.
4. L-Proline => (S)-1-Pyrroline-5-carboxylate. Reaction R01253 (putA), as in step 1 of reaction sequence 3.

## Reaction sequence 5 (genes listed for only part of it)
1. L-Arginine => Agmatine. Reaction R00566.
2. Agmatine => Putrescine. Agmatine + H2O <=> Putrescine + Urea (R01157, EC 3.5.3.11). Catalysed by agmatinase: TSH58p_01525, TSH58p_31145.
3. New starting compound: S-Adenosyl-L-methionine => S-Adenosylmethioninamine. S-Adenosyl-L-methionine + H+ <=> S-Adenosylmethioninamine + CO2 (R00178, EC 4.1.1.50). Catalysed by S-adenosylmethionine decarboxylase: speD (TSH58p_10810).
4. S-Adenosylmethioninamine + Putrescine => Spermidine. S-Adenosylmethioninamine + Putrescine <=> 5'-Methylthioadenosine + Spermidine (R01920, EC 2.5.1.16). Catalysed by spermidine synthase: TSH58p_10805.

## Further reactions
  N4-Acetylaminobutanal => 4-Acetamidobutanoate. N4-Acetylaminobutanal + NAD+ + H2O <=> 4-Acetamidobutanoate + NADH + H+ (R05050, EC 1.2.1.3). Catalysed by aldehyde dehydrogenase (NAD+): TSH58p_21130, TSH58p_31020.
  4-Guanidinobutanamide => 4-Guanidinobutanoate. 4-Guanidinobutanamide + H2O <=> 4-Guanidinobutanoate + Ammonia (R03180, EC 3.5.1.4). Catalysed by amidase: TSH58p_03000, TSH58p_19415, amiE (TSH58p_23015), TSH58p_30740.
  L-Arginine => 5-Guanidino-2-oxopentanoate. L-Arginine + Pyruvate <=> 5-Guanidino-2-oxopentanoate + L-Alanine (R08197, EC 2.6.1.84). Catalysed by arginine:pyruvate transaminase: TSH58p_01790.
  Agmatine => N-Carbamoylputrescine. Agmatine + H2O <=> N-Carbamoylputrescine + Ammonia (R01416, EC 3.5.3.12). Catalysed by agmatine deiminase: TSH58p_04565.
  N-Carbamoylputrescine => Putrescine. N-Carbamoylputrescine + H2O <=> Putrescine + CO2 + Ammonia (R01152, EC 3.5.1.53). Catalysed by N-carbamoylputrescine amidase: aguB (TSH58p_04895).
  4-Aminobutyraldehyde => 4-Aminobutanoate. 4-Aminobutyraldehyde + NADP+ + H2O <=> 4-Aminobutanoate + NADPH + H+ (R01986, EC 1.2.1.3). Catalysed by aldehyde dehydrogenase (NAD+): TSH58p_21130, TSH58p_31020.
  4-Aminobutyraldehyde => 4-Aminobutanoate. 4-Aminobutyraldehyde + NAD+ + H2O <=> 4-Aminobutanoate + NADH + H+ (R02549, EC 1.2.1.3). Catalysed by aldehyde dehydrogenase (NAD+): TSH58p_21130, TSH58p_31020.
  Creatinine <=> Creatine. Creatinine + H2O <=> Creatine (R01884, EC 3.5.2.10). Catalysed by creatinine amidohydrolase: TSH58p_10440, TSH58p_30645.
  Creatinine => N-Methylhydantoin. Creatinine + H2O <=> N-Methylhydantoin + Ammonia (R02922, EC 3.5.4.21). Catalysed by cytosine/creatinine deaminase: TSH58p_08335, TSH58p_20555.
  N-Methylhydantoin <=> N-Carbamoylsarcosine. ATP + N-Methylhydantoin + 2 H2O <=> ADP + Orthophosphate + N-Carbamoylsarcosine (R03187, EC 3.5.2.14). Catalysed by N-methylhydantoinase A: TSH58p_22905, TSH58p_30650; N-methylhydantoinase B: TSH58p_22910, TSH58p_30655.
  L-Glutamate 5-semialdehyde => L-Glutamate. L-Glutamate 5-semialdehyde + NAD+ + H2O <=> L-Glutamate + NADH + H+ (R00245, EC 1.2.1.88). Catalysed by RHH-type transcriptional regulator, proline utilization regulon repressor / proline dehydrogenase / delta 1-pyrroline-5-carboxylate dehydrogenase: putA.
  (S)-1-Pyrroline-5-carboxylate => L-Glutamate. (S)-1-Pyrroline-5-carboxylate + NAD+ + 2 H2O <=> L-Glutamate + NADH + H+ (R00707, EC 1.2.1.88). Catalysed by RHH-type transcriptional regulator, proline utilization regulon repressor / proline dehydrogenase / delta 1-pyrroline-5-carboxylate dehydrogenase: putA.
  L-1-Pyrroline-3-hydroxy-5-carboxylate => Hydroxyproline. Hydroxyproline + NAD+ <=> L-1-Pyrroline-3-hydroxy-5-carboxylate + NADH + H+ (R03291, EC 1.5.1.2). Catalysed by pyrroline-5-carboxylate reductase: TSH58p_01990, TSH58p_06830.
  L-1-Pyrroline-3-hydroxy-5-carboxylate => Hydroxyproline. Hydroxyproline + NADP+ <=> L-1-Pyrroline-3-hydroxy-5-carboxylate + NADPH + H+ (R03293, EC 1.5.1.2). Catalysed by pyrroline-5-carboxylate reductase: TSH58p_01990, TSH58p_06830.
  L-4-Hydroxyglutamate semialdehyde => L-erythro-4-Hydroxyglutamate. L-erythro-4-Hydroxyglutamate + NADH + H+ <=> L-4-Hydroxyglutamate semialdehyde + NAD+ + H2O (R05051, EC 1.2.1.88). Catalysed by RHH-type transcriptional regulator, proline utilization regulon repressor / proline dehydrogenase / delta 1-pyrroline-5-carboxylate dehydrogenase: putA.
  L-erythro-4-Hydroxyglutamate => (4R)-4-Hydroxy-2-oxoglutarate. L-erythro-4-Hydroxyglutamate + 2-Oxoglutarate <=> (4R)-4-Hydroxy-2-oxoglutarate + L-Glutamate (R05052, EC 2.6.1.1). Catalysed by aspartate aminotransferase: TSH58p_09055.
  L-erythro-4-Hydroxyglutamate => (4R)-4-Hydroxy-2-oxoglutarate. D-Aspartate + (4R)-4-Hydroxy-2-oxoglutarate <=> Oxaloacetate + L-erythro-4-Hydroxyglutamate (R05053, EC 2.6.1.21). Catalysed by D-alanine transaminase: TSH58p_21525.
  L-1-Pyrroline-3-hydroxy-5-carboxylate => L-erythro-4-Hydroxyglutamate. L-1-Pyrroline-3-hydroxy-5-carboxylate + NAD+ + 2 H2O <=> L-erythro-4-Hydroxyglutamate + NADH + H+ (R04444, EC 1.2.1.88). Catalysed by RHH-type transcriptional regulator, proline utilization regulon repressor / proline dehydrogenase / delta 1-pyrroline-5-carboxylate dehydrogenase: putA.
  L-1-Pyrroline-3-hydroxy-5-carboxylate => L-erythro-4-Hydroxyglutamate. L-1-Pyrroline-3-hydroxy-5-carboxylate + NADP+ + 2 H2O <=> L-erythro-4-Hydroxyglutamate + NADPH + H+ (R04445, EC 1.2.1.88). Catalysed by RHH-type transcriptional regulator, proline utilization regulon repressor / proline dehydrogenase / delta 1-pyrroline-5-carboxylate dehydrogenase: putA.
  L-Proline <=> D-Proline (R01255, EC 5.1.1.4). Catalysed by proline racemase: TSH58p_31780.
  Peptide => L-Proline. Peptide + H2O <=> L-Proline + Peptide (R00135, EC 3.4.11.5). Catalysed by proline iminopeptidase: pip (TSH58p_11895).

The pathway described above: Arginine and proline metabolism - Azospirillum sp. TSH58
KEGG pathway azt00330
Class: Metabolism > Amino acid metabolism

## Modules complete in this genome
  Polyamine biosynthesis, arginine => ornithine => putrescine (M00134)
  Proline biosynthesis, glutamate => proline (M00015)
  Proline degradation, proline => glutamate (M00970)
